filtered-Reactions.tbl (DriesClose/Validation-PaRMMoSaHN): Entner-Doudoroff shunt
Organism: an organism or community that the file does not name
5 reactions and 2 genes.

1. 6-Phospho-D-gluconate hydro-lyase(2-dehydro-3-deoxy-6-phospho-D-gluconate-forming) (rxn01477_c0), EC 4.2.1.12
   6-Phospho-D-gluconate => H2O + 2-Keto-3-deoxy-6-phosphogluconate  (cytosol)
   Genes: MAHDIM_06890

2. 2-dehydro-3-deoxy-D-gluconate-6-phosphate D-glyceraldehyde-3-phosphate-lyase (rxn03884_c0), EC 4.1.2.55, 4.1.2.14
   2-Keto-3-deoxy-6-phosphogluconate <=> Pyruvate + Glyceraldehyde3-phosphate  (cytosol)

3. 2-dehydro-3-deoxy-D-galactonate-6-phosphate D-glyceraldehyde-3-phosphate-lyase (pyruvate-forming) (rxn00783_c0), EC 4.1.2.55, 4.1.2.14
   2-Dehydro-3-deoxy-D-galactonate 6-phosphate <=> Pyruvate + Glyceraldehyde3-phosphate  (cytosol)

4. D-4-Hydroxy-2-oxoglutarate glyoxylate-lyase (rxn15044_c0), EC 4.1.2.55, 4.1.2.14
   (2R)-2-hydroxy-4-oxopentanedioate <=> Pyruvate + Glyoxalate  (cytosol)
   Genes: MAHDIM_03765

5. 6-Phospho-D-gluconate hydro-lyase(2-dehydro-3-deoxy-6-phospho-D-gluconate-forming) (rxn15296_c0), EC 4.2.1.12
   6-Phospho-D-gluconate => H2O + 2-Dehydro-3-deoxy-D-galactonate 6-phosphate  (cytosol)
   Genes: MAHDIM_06890

Genes: MAHDIM_06890, MAHDIM_03765